One subsystem of 1262775.0 (lanl/friendlyNets), a genome-scale metabolic model of Clostridium sp. CAG:138: 9 reactions and 10 genes.
The model file names no subsystems; reactions are grouped by the subsystem or pathway that their identifiers have in BiGG, VMH, KEGG or MetaCyc, so a group may be only a fragment of its pathway.

1. Carbon-dioxide:ammonia ligase (ADP-forming,carbamate-phosphorylating), EC 6.3.4.16, 6.3.4.16-
   H2O + 2 ATP + CO2 + NH3 => Carbamoylphosphate + 2 ADP + Phosphate + 3 H+  (cytosol)
   Genes: CDA53325.1

2. L-Asparagine amidohydrolase, EC 3.5.1.1, 3.5.1.38
   L-Asparagine + H2O => NH3 + L-Aspartate  (cytosol)
   Genes: CDA50736.1

3. L-Aspartic acid:oxygen oxidoreductase (deaminating), EC 1.4.3.16, 1.4.3.2
   O2 + H2O + L-Aspartate => NH3 + H2O2 + Oxaloacetate  (cytosol)
   Genes: CDA51483.1

4. L-Aspartate:2-oxoglutarate aminotransferase, EC 2.6.1.1
   2-Oxoglutarate + L-Aspartate <=> L-Glutamate + Oxaloacetate  (cytosol)
   Genes: CDA52991.1 or CDA51451.1

5. L-glutamine:D-fructose-6-phosphate isomerase (deaminating), EC 2.6.1.16
   L-Glutamine + D-fructose-6-phosphate <=> D-Glucosamine phosphate + L-Glutamate  (cytosol)
   Genes: CDA51781.1

6. L-Glutamate:ammonia ligase (ADP-forming), EC 6.3.1.2
   ATP + NH3 + L-Glutamate => ADP + Phosphate + L-Glutamine + H+  (cytosol)
   Genes: CDA51226.1

7. L-Glutamine amidohydrolase, EC 3.5.1.2, 3.5.1.38, 6.3.5.4
   H2O + L-Glutamine => NH3 + L-Glutamate  (cytosol)
   Genes: CDA51301.1 or CDA51157.1

8. L-Glutamate:NADP+ oxidoreductase (deaminating), EC 1.4.1.3, 1.4.1.4
   H2O + NADP + L-Glutamate <=> NADPH + NH3 + 2-Oxoglutarate + H+  (cytosol)
   Genes: CDA50991.1

9. L-glutamine:D-fructose-6-phosphate isomerase (deaminating), EC 2.6.1.16
   L-Glutamine + 6-O-phosphonato-beta-D-fructofuranose => L-Glutamate + D-Glucosamine phosphate  (cytosol)

Genes: CDA51483.1, CDA51781.1, CDA51226.1, CDA53325.1, CDA51301.1, CDA51157.1, CDA50991.1, CDA52991.1, CDA51451.1, CDA50736.1

Subsystem: Alanine, aspartate and glutamate metabolism